One subsystem of EMBL GEMs Anaerococcus prevotii DSM 20548, a genome-scale metabolic model of Anaerococcus prevotii DSM 20548: 12 reactions and 10 genes.
The model file names no subsystems; reactions are grouped by the subsystem or pathway that their identifiers have in BiGG, VMH, KEGG or MetaCyc, so a group may be only a fragment of its pathway.

- Cys-Gly + H2O → L-Cysteine + Glycine in the cytosol. Alanyl aminopeptidase (cys-gly) (EC 3.4.13.18), encoded by WP_015777280.1 or WP_015777521.1.
- O-Acetyl-L-serine + Reduced thioredoxin + Thiosulfate ⇌ Acetate + L-Cysteine + H+ + Sulfite + Oxidized thioredoxin in the cytosol. Cysteine synthase  Thiosulfate (EC 2.5.1.47, 2.5.1.49, 4.2.99.8), encoded by WP_015777886.1.
- L-Cysteine + H2O → Hydrogen sulfide + Ammonium + Pyruvate in the cytosol. Cysteine Desulfhydrase (EC 4.4.1.8), encoded by WP_015777882.1.
- O-Acetyl-L-serine + Hydrogen sulfide → Acetate + L-Cysteine + H+ in the cytosol. Cysteine synthase (EC 2.5.1.65), encoded by WP_015777245.1 or WP_015777886.1.
- L-Cysteine → L-Alanine + Sulfur in the cytosol. Cysteine desulfurase, encoded by WP_015777855.1.
- O-Acetyl-L-serine + Hydrogen sulfide → Acetate + L-Cysteine in the cytosol. Cysteine synthase (EC 2.5.1.47, 2.5.1.65), encoded by WP_015777886.1.
- ATP + GTP + H2O + Sulfate → Adenosine 5'-phosphosulfate + GDP + Phosphate + Diphosphate in the cytosol. Sulfate adenyltransferase (EC 2.7.7.4), encoded by WP_015777418.1.
- Adenosine 5'-phosphosulfate + ATP → ADP + H+ + 3'-Phosphoadenylyl sulfate in the cytosol. Adenylyl-sulfate kinase (EC 2.7.1.25), encoded by WP_015777498.1.
- 3'-Phosphoadenylyl sulfate + Reduced thioredoxin → 2 H+ + Adenosine 3',5'-bisphosphate + Sulfite + Oxidized thioredoxin in the cytosol. Phosphoadenylyl-sulfate reductase (thioredoxin) (EC 1.8.4.8), encoded by WP_015778635.1.
- H2O + Adenosine 3',5'-bisphosphate → AMP + Phosphate in the cytosol. 3',5'-bisphosphate nucleotidase (EC 3.1.3.7), no gene assigned.
- Acetyl-CoA + L-Serine ⇌ O-Acetyl-L-serine + CoA in the cytosol. Serine O-acetyltransferase (EC 2.3.1.30), encoded by WP_015777885.1.
- O-Acetyl-L-serine + Thiosulfate → Acetate + S-Sulfo-L-cysteine in the cytosol. O-acetyl-L-serine sulfhydrylase (EC 2.5.1.47), encoded by WP_015777886.1.

Subsystem: Cysteine Metabolism